A KEGG organism pathway
Organism: Rhizobium lusitanum (Prokaryotes > Bacteria > Alphaproteobacteria > Rhizobium) (part 1 of 9)
Projected from a reference pathway through KEGG orthologs, so not all of it need apply to this organism.

## Reaction sequence 1
1) Acetyl-[acyl-carrier protein] + Malonyl-[acyl-carrier protein] <=> Acetoacetyl-[acp]. Acetyl-[acyl-carrier protein] + Malonyl-[acyl-carrier protein] <=> Acetoacetyl-[acp] + CO2 + Acyl-carrier protein (R04355, EC 2.3.1.179, 2.3.1.41). Catalysed by 3-oxoacyl-[acyl-carrier-protein] synthase I: fabB (HB780_26310); 3-oxoacyl-[acyl-carrier-protein] synthase II: fabF (HB780_13425), HB780_17200, HB780_17205, fabF (HB780_31890).
2) Acetoacetyl-[acp] <=> (3R)-3-Hydroxybutanoyl-[acyl-carrier protein]. (3R)-3-Hydroxybutanoyl-[acyl-carrier protein] + NADP+ <=> Acetoacetyl-[acp] + NADPH + H+ (R04533, EC 1.1.1.100). Catalysed by 3-oxoacyl-[acyl-carrier protein] reductase: HB780_03680, HB780_03685, HB780_05655, HB780_06805, HB780_07930, HB780_13280, HB780_20645, HB780_21305, HB780_23640, HB780_24310, HB780_25685, HB780_31320, HB780_32505.
3) (3R)-3-Hydroxybutanoyl-[acyl-carrier protein] <=> But-2-enoyl-[acyl-carrier protein]. (3R)-3-Hydroxybutanoyl-[acyl-carrier protein] <=> But-2-enoyl-[acyl-carrier protein] + H2O (R04428, EC 4.2.1.59). Catalysed by 3-hydroxyacyl-[acyl-carrier protein] dehydratase / trans-2-decenoyl-[acyl-carrier protein] isomerase: fabA (HB780_26305); 3-hydroxyacyl-[acyl-carrier-protein] dehydratase: fabZ (HB780_15310), HB780_17210.
4) But-2-enoyl-[acyl-carrier protein] <=> Butyryl-[acp]. Butyryl-[acp] + NAD+ <=> But-2-enoyl-[acyl-carrier protein] + NADH + H+ (R04429, EC 1.3.1.9). Catalysed by enoyl-[acyl-carrier protein] reductase I: fabI (HB780_26315), fabI (HB780_30230). Alternatively: Butyryl-[acp] + NADP+ <=> But-2-enoyl-[acyl-carrier protein] + NADPH + H+ (R04430, EC 1.3.1.10). Catalysed by enoyl-[acyl-carrier protein] reductase I: fabI.
5) Butyryl-[acp] + Malonyl-[acyl-carrier protein] <=> 3-Oxohexanoyl-[acp]. Butyryl-[acp] + Malonyl-[acyl-carrier protein] <=> 3-Oxohexanoyl-[acp] + CO2 + Acyl-carrier protein (R04952, EC 2.3.1.179, 2.3.1.41). Catalysed by 3-oxoacyl-[acyl-carrier-protein] synthase I: fabB; 3-oxoacyl-[acyl-carrier-protein] synthase II: fabF, HB780_17200, HB780_17205.
6) 3-Oxohexanoyl-[acp] <=> (3R)-3-Hydroxyhexanoyl-[acyl-carrier protein]. (3R)-3-Hydroxyhexanoyl-[acyl-carrier protein] + NADP+ <=> 3-Oxohexanoyl-[acp] + NADPH + H+ (R04953, EC 1.1.1.100). Catalysed by 3-oxoacyl-[acyl-carrier protein] reductase: HB780_03680, HB780_03685, HB780_05655, HB780_06805, HB780_07930, HB780_13280, HB780_20645, HB780_21305, HB780_23640, HB780_24310, HB780_25685, HB780_31320, HB780_32505.
7) (3R)-3-Hydroxyhexanoyl-[acyl-carrier protein] <=> trans-Hex-2-enoyl-[acp]. (3R)-3-Hydroxyhexanoyl-[acyl-carrier protein] <=> trans-Hex-2-enoyl-[acp] + H2O (R04954, EC 4.2.1.59). Catalysed by 3-hydroxyacyl-[acyl-carrier protein] dehydratase / trans-2-decenoyl-[acyl-carrier protein] isomerase: fabA; 3-hydroxyacyl-[acyl-carrier-protein] dehydratase: fabZ, HB780_17210.
8) trans-Hex-2-enoyl-[acp] <=> Hexanoyl-[acp]. Hexanoyl-[acp] + NAD+ <=> trans-Hex-2-enoyl-[acp] + NADH + H+ (R04955, EC 1.3.1.9). Catalysed by enoyl-[acyl-carrier protein] reductase I: fabI. Alternatively: Hexanoyl-[acp] + NADP+ <=> trans-Hex-2-enoyl-[acp] + NADPH + H+ (R04956, EC 1.3.1.10). Catalysed by enoyl-[acyl-carrier protein] reductase I: fabI.
9) Hexanoyl-[acp] + Malonyl-[acyl-carrier protein] <=> 3-Oxooctanoyl-[acp]. Hexanoyl-[acp] + Malonyl-[acyl-carrier protein] <=> 3-Oxooctanoyl-[acp] + CO2 + Acyl-carrier protein (R04957, EC 2.3.1.179, 2.3.1.41). Catalysed by 3-oxoacyl-[acyl-carrier-protein] synthase I: fabB; 3-oxoacyl-[acyl-carrier-protein] synthase II: fabF, HB780_17200, HB780_17205.
10) 3-Oxooctanoyl-[acp] <=> (3R)-3-Hydroxyoctanoyl-[acyl-carrier protein]. (3R)-3-Hydroxyoctanoyl-[acyl-carrier protein] + NADP+ <=> 3-Oxooctanoyl-[acp] + NADPH + H+ (R04536, EC 1.1.1.100). Catalysed by 3-oxoacyl-[acyl-carrier protein] reductase: HB780_03680, HB780_03685, HB780_05655, HB780_06805, HB780_07930, HB780_13280, HB780_20645, HB780_21305, HB780_23640, HB780_24310, HB780_25685, HB780_31320, HB780_32505.
11) (3R)-3-Hydroxyoctanoyl-[acyl-carrier protein] <=> trans-Oct-2-enoyl-[acp]. (3R)-3-Hydroxyoctanoyl-[acyl-carrier protein] <=> trans-Oct-2-enoyl-[acp] + H2O (R04537, EC 4.2.1.59). Catalysed by 3-hydroxyacyl-[acyl-carrier protein] dehydratase / trans-2-decenoyl-[acyl-carrier protein] isomerase: fabA; 3-hydroxyacyl-[acyl-carrier-protein] dehydratase: fabZ, HB780_17210.
12) trans-Oct-2-enoyl-[acp] <=> Octanoyl-[acp]. Octanoyl-[acp] + NAD+ <=> trans-Oct-2-enoyl-[acp] + NADH + H+ (R04958, EC 1.3.1.9). Catalysed by enoyl-[acyl-carrier protein] reductase I: fabI. Alternatively: Octanoyl-[acp] + NADP+ <=> trans-Oct-2-enoyl-[acp] + NADPH + H+ (R04959, EC 1.3.1.10). Catalysed by enoyl-[acyl-carrier protein] reductase I: fabI.
13) Octanoyl-[acp] + Malonyl-[acyl-carrier protein] <=> 3-Oxodecanoyl-[acp]. Octanoyl-[acp] + Malonyl-[acyl-carrier protein] <=> 3-Oxodecanoyl-[acp] + CO2 + Acyl-carrier protein (R04960, EC 2.3.1.179, 2.3.1.41). Catalysed by 3-oxoacyl-[acyl-carrier-protein] synthase I: fabB; 3-oxoacyl-[acyl-carrier-protein] synthase II: fabF, HB780_17200, HB780_17205.
14) 3-Oxodecanoyl-[acp] <=> (3R)-3-Hydroxydecanoyl-[acyl-carrier protein]. (3R)-3-Hydroxydecanoyl-[acyl-carrier protein] + NADP+ <=> 3-Oxodecanoyl-[acp] + NADPH (R04534, EC 1.1.1.100). Catalysed by 3-oxoacyl-[acyl-carrier protein] reductase: HB780_03680, HB780_03685, HB780_05655, HB780_06805, HB780_07930, HB780_13280, HB780_20645, HB780_21305, HB780_23640, HB780_24310, HB780_25685, HB780_31320, HB780_32505.
15) (3R)-3-Hydroxydecanoyl-[acyl-carrier protein] <=> trans-Dec-2-enoyl-[acp]. (3R)-3-Hydroxydecanoyl-[acyl-carrier protein] <=> trans-Dec-2-enoyl-[acp] + H2O (R04535, EC 4.2.1.59). Catalysed by 3-hydroxyacyl-[acyl-carrier protein] dehydratase / trans-2-decenoyl-[acyl-carrier protein] isomerase: fabA; 3-hydroxyacyl-[acyl-carrier-protein] dehydratase: fabZ, HB780_17210.
16) trans-Dec-2-enoyl-[acp] <=> Decanoyl-[acp]. Decanoyl-[acp] + NAD+ <=> trans-Dec-2-enoyl-[acp] + NADH + H+ (R04961, EC 1.3.1.9). Catalysed by enoyl-[acyl-carrier protein] reductase I: fabI. Alternatively: Decanoyl-[acp] + NADP+ <=> trans-Dec-2-enoyl-[acp] + NADPH + H+ (R04962, EC 1.3.1.10). Catalysed by enoyl-[acyl-carrier protein] reductase I: fabI.
17) Decanoyl-[acp] + Malonyl-[acyl-carrier protein] <=> 3-Oxododecanoyl-[acp]. Decanoyl-[acp] + Malonyl-[acyl-carrier protein] <=> 3-Oxododecanoyl-[acp] + CO2 + Acyl-carrier protein (R04963, EC 2.3.1.179, 2.3.1.41). Catalysed by 3-oxoacyl-[acyl-carrier-protein] synthase I: fabB; 3-oxoacyl-[acyl-carrier-protein] synthase II: fabF, HB780_17200, HB780_17205.
18) 3-Oxododecanoyl-[acp] <=> (3R)-3-Hydroxydodecanoyl-[acyl-carrier protein]. (3R)-3-Hydroxydodecanoyl-[acyl-carrier protein] + NADP+ <=> 3-Oxododecanoyl-[acp] + NADPH + H+ (R04964, EC 1.1.1.100). Catalysed by 3-oxoacyl-[acyl-carrier protein] reductase: HB780_03680, HB780_03685, HB780_05655, HB780_06805, HB780_07930, HB780_13280, HB780_20645, HB780_21305, HB780_23640, HB780_24310, HB780_25685, HB780_31320, HB780_32505.
19) (3R)-3-Hydroxydodecanoyl-[acyl-carrier protein] <=> trans-Dodec-2-enoyl-[acp]. (3R)-3-Hydroxydodecanoyl-[acyl-carrier protein] <=> trans-Dodec-2-enoyl-[acp] + H2O (R04965, EC 4.2.1.59). Catalysed by 3-hydroxyacyl-[acyl-carrier protein] dehydratase / trans-2-decenoyl-[acyl-carrier protein] isomerase: fabA; 3-hydroxyacyl-[acyl-carrier-protein] dehydratase: fabZ, HB780_17210.
20) trans-Dodec-2-enoyl-[acp] <=> Dodecanoyl-[acyl-carrier protein]. Dodecanoyl-[acyl-carrier protein] + NAD+ <=> trans-Dodec-2-enoyl-[acp] + NADH + H+ (R04724, EC 1.3.1.9). Catalysed by enoyl-[acyl-carrier protein] reductase I: fabI. Alternatively: Dodecanoyl-[acyl-carrier protein] + NADP+ <=> trans-Dodec-2-enoyl-[acp] + NADPH + H+ (R04725, EC 1.3.1.10). Catalysed by enoyl-[acyl-carrier protein] reductase I: fabI.
21) Dodecanoyl-[acyl-carrier protein] + Malonyl-[acyl-carrier protein] <=> 3-Oxotetradecanoyl-[acp]. Dodecanoyl-[acyl-carrier protein] + Malonyl-[acyl-carrier protein] <=> 3-Oxotetradecanoyl-[acp] + CO2 + Acyl-carrier protein (R04726, EC 2.3.1.179, 2.3.1.41). Catalysed by 3-oxoacyl-[acyl-carrier-protein] synthase I: fabB; 3-oxoacyl-[acyl-carrier-protein] synthase II: fabF, HB780_17200, HB780_17205.
22) 3-Oxotetradecanoyl-[acp] <=> (3R)-3-Hydroxytetradecanoyl-[acyl-carrier protein]. (3R)-3-Hydroxytetradecanoyl-[acyl-carrier protein] + NADP+ <=> 3-Oxotetradecanoyl-[acp] + NADPH + H+ (R04566, EC 1.1.1.100). Catalysed by 3-oxoacyl-[acyl-carrier protein] reductase: HB780_03680, HB780_03685, HB780_05655, HB780_06805, HB780_07930, HB780_13280, HB780_20645, HB780_21305, HB780_23640, HB780_24310, HB780_25685, HB780_31320, HB780_32505.
23) (3R)-3-Hydroxytetradecanoyl-[acyl-carrier protein] <=> trans-Tetradec-2-enoyl-[acp]. (3R)-3-Hydroxytetradecanoyl-[acyl-carrier protein] <=> trans-Tetradec-2-enoyl-[acp] + H2O (R04568, EC 4.2.1.59). Catalysed by 3-hydroxyacyl-[acyl-carrier protein] dehydratase / trans-2-decenoyl-[acyl-carrier protein] isomerase: fabA; 3-hydroxyacyl-[acyl-carrier-protein] dehydratase: fabZ, HB780_17210.
24) trans-Tetradec-2-enoyl-[acp] <=> Tetradecanoyl-[acp]. Tetradecanoyl-[acp] + NAD+ <=> trans-Tetradec-2-enoyl-[acp] + NADH + H+ (R04966, EC 1.3.1.9). Catalysed by enoyl-[acyl-carrier protein] reductase I: fabI. Alternatively: Tetradecanoyl-[acp] + NADP+ <=> trans-Tetradec-2-enoyl-[acp] + NADPH + H+ (R04967, EC 1.3.1.10). Catalysed by enoyl-[acyl-carrier protein] reductase I: fabI.
25) Tetradecanoyl-[acp] + Malonyl-[acyl-carrier protein] <=> 3-Oxohexadecanoyl-[acp]. Tetradecanoyl-[acp] + Malonyl-[acyl-carrier protein] <=> 3-Oxohexadecanoyl-[acp] + CO2 + Acyl-carrier protein (R04968, EC 2.3.1.179, 2.3.1.41). Catalysed by 3-oxoacyl-[acyl-carrier-protein] synthase I: fabB; 3-oxoacyl-[acyl-carrier-protein] synthase II: fabF, HB780_17200, HB780_17205.
26) 3-Oxohexadecanoyl-[acp] <=> (3R)-3-Hydroxypalmitoyl-[acyl-carrier protein]. (3R)-3-Hydroxypalmitoyl-[acyl-carrier protein] + NADP+ <=> 3-Oxohexadecanoyl-[acp] + NADPH + H+ (R04543, EC 1.1.1.100). Catalysed by 3-oxoacyl-[acyl-carrier protein] reductase: HB780_03680, HB780_03685, HB780_05655, HB780_06805, HB780_07930, HB780_13280, HB780_20645, HB780_21305, HB780_23640, HB780_24310, HB780_25685, HB780_31320, HB780_32505.
27) (3R)-3-Hydroxypalmitoyl-[acyl-carrier protein] <=> trans-Hexadec-2-enoyl-[acp]. (3R)-3-Hydroxypalmitoyl-[acyl-carrier protein] <=> trans-Hexadec-2-enoyl-[acp] + H2O (R04544, EC 4.2.1.59). Catalysed by 3-hydroxyacyl-[acyl-carrier protein] dehydratase / trans-2-decenoyl-[acyl-carrier protein] isomerase: fabA; 3-hydroxyacyl-[acyl-carrier-protein] dehydratase: fabZ, HB780_17210.
28) trans-Hexadec-2-enoyl-[acp] <=> Hexadecanoyl-[acp]. Hexadecanoyl-[acp] + NAD+ <=> trans-Hexadec-2-enoyl-[acp] + NADH + H+ (R04969, EC 1.3.1.9). Catalysed by enoyl-[acyl-carrier protein] reductase I: fabI. Alternatively: Hexadecanoyl-[acp] + NADP+ <=> trans-Hexadec-2-enoyl-[acp] + NADPH + H+ (R04970, EC 1.3.1.10). Catalysed by enoyl-[acyl-carrier protein] reductase I: fabI.

## Reaction sequence 2
1) beta-D-Glucose 6-phosphate <=> D-Glucono-1,5-lactone 6-phosphate. beta-D-Glucose 6-phosphate + NADP+ <=> D-Glucono-1,5-lactone 6-phosphate + NADPH + H+ (R02736, EC 1.1.1.363, 1.1.1.49). Catalysed by glucose-6-phosphate 1-dehydrogenase: HB780_30895. Alternatively: beta-D-Glucose 6-phosphate + NAD+ <=> D-Glucono-1,5-lactone 6-phosphate + NADH + H+ (R10907, EC 1.1.1.363). Catalysed by glucose-6-phosphate 1-dehydrogenase: HB780_30895.
2) D-Glucono-1,5-lactone 6-phosphate <=> 6-Phospho-D-gluconate. D-Glucono-1,5-lactone 6-phosphate + H2O <=> 6-Phospho-D-gluconate (R02035, EC 3.1.1.31). Catalysed by 6-phosphogluconolactonase: pgl (HB780_29230); 6-phosphogluconolactonase: HB780_04555.
3) 6-Phospho-D-gluconate <=> D-Ribulose 5-phosphate. 6-Phospho-D-gluconate + NADP+ <=> D-Ribulose 5-phosphate + CO2 + NADPH + H+ (R01528, EC 1.1.1.44). Catalysed by 6-phosphogluconate dehydrogenase: gnd (HB780_15930), gndA (HB780_16745). Alternatively: 6-Phospho-D-gluconate + NAD+ <=> D-Ribulose 5-phosphate + CO2 + NADH + H+ (R10221, EC 1.1.1.343). Catalysed by 6-phosphogluconate dehydrogenase: gnd, gndA.
4) D-Ribulose 5-phosphate <=> D-Xylulose 5-phosphate (R01529, EC 5.1.3.1). Catalysed by ribulose-phosphate 3-epimerase: HB780_04815, HB780_16405.
5) From the product of step 3: D-Ribulose 5-phosphate <=> D-Ribose 5-phosphate. D-Ribose 5-phosphate <=> D-Ribulose 5-phosphate (R01056, EC 5.3.1.6). Catalysed by ribose 5-phosphate isomerase A: rpiA (HB780_16855); ribose 5-phosphate isomerase B: rpiB (HB780_02095).
6) D-Ribose 5-phosphate + D-Xylulose 5-phosphate <=> Sedoheptulose 7-phosphate + D-Glyceraldehyde 3-phosphate. Sedoheptulose 7-phosphate + D-Glyceraldehyde 3-phosphate <=> D-Ribose 5-phosphate + D-Xylulose 5-phosphate (R01641, EC 2.2.1.1). Catalysed by transketolase: HB780_11310, HB780_11315, tkt (HB780_21275).
7) Sedoheptulose 7-phosphate + D-Glyceraldehyde 3-phosphate <=> D-Erythrose 4-phosphate + D-Fructose 6-phosphate (R08575, EC 2.2.1.2). Catalysed by transaldolase: tal (HB780_22385).
8) D-Erythrose 4-phosphate + D-Xylulose 5-phosphate <=> D-Fructose 6-phosphate + D-Glyceraldehyde 3-phosphate. D-Fructose 6-phosphate + D-Glyceraldehyde 3-phosphate <=> D-Erythrose 4-phosphate + D-Xylulose 5-phosphate (R01067, EC 2.2.1.1). Catalysed by transketolase: HB780_11310, HB780_11315, tkt.
9) D-Fructose 6-phosphate <=> alpha-D-Glucose 6-phosphate. alpha-D-Glucose 6-phosphate <=> D-Fructose 6-phosphate (R13199, EC 5.3.1.9). Catalysed by glucose-6-phosphate isomerase: pgi (HB780_28490).
10) alpha-D-Glucose 6-phosphate <=> beta-D-Glucose 6-phosphate (R02739, EC 5.3.1.9). Catalysed by glucose-6-phosphate isomerase: pgi.

## Reaction sequence 3
1) Acetyl-CoA + Oxaloacetate <=> Citrate. Citrate + CoA <=> Acetyl-CoA + H2O + Oxaloacetate (R00351, EC 2.3.3.1). Catalysed by citrate synthase: gltA (HB780_15330), HB780_15940, HB780_15945.
2) Citrate <=> Isocitrate. Citrate <=> cis-Aconitate + H2O (R01325, EC 4.2.1.3). Catalysed by aconitate hydratase: acnA (HB780_24065). Then: Isocitrate <=> cis-Aconitate + H2O (R01900, EC 4.2.1.3). Catalysed by aconitate hydratase: acnA. Alternatively: Citrate <=> Isocitrate (R01324, EC 4.2.1.3). Catalysed by aconitate hydratase: acnA.
3) Isocitrate <=> 2-Oxoglutarate. Isocitrate + NADP+ <=> Oxalosuccinate + NADPH + H+ (R01899, EC 1.1.1.42). Catalysed by isocitrate dehydrogenase: HB780_16570. Then: Oxalosuccinate <=> 2-Oxoglutarate + CO2 (R00268, EC 1.1.1.42). Catalysed by isocitrate dehydrogenase: HB780_16570. Alternatively: Isocitrate + NADP+ <=> 2-Oxoglutarate + CO2 + NADPH + H+ (R00267, EC 1.1.1.42). Catalysed by isocitrate dehydrogenase: HB780_16570.
4) 2-Oxoglutarate + Enzyme N6-(lipoyl)lysine => [Dihydrolipoyllysine-residue succinyltransferase] S-succinyldihydrolipoyllysine. 2-Oxoglutarate + Thiamin diphosphate <=> 3-Carboxy-1-hydroxypropyl-ThPP + CO2 (R00621, EC 1.2.4.2). Catalysed by 2-oxoglutarate dehydrogenase E1 component: HB780_23795. Then: 3-Carboxy-1-hydroxypropyl-ThPP + Enzyme N6-(lipoyl)lysine <=> [Dihydrolipoyllysine-residue succinyltransferase] S-succinyldihydrolipoyllysine + Thiamin diphosphate (R03316, EC 1.2.4.2). Catalysed by 2-oxoglutarate dehydrogenase E1 component: HB780_23795. Alternatively: 2-Oxoglutarate + Enzyme N6-(lipoyl)lysine <=> [Dihydrolipoyllysine-residue succinyltransferase] S-succinyldihydrolipoyllysine + CO2 (R01700, EC 1.2.4.2). Catalysed by 2-oxoglutarate dehydrogenase E1 component: HB780_23795.
5) [Dihydrolipoyllysine-residue succinyltransferase] S-succinyldihydrolipoyllysine => Succinyl-CoA + Enzyme N6-(dihydrolipoyl)lysine. Succinyl-CoA + Enzyme N6-(dihydrolipoyl)lysine <=> CoA + [Dihydrolipoyllysine-residue succinyltransferase] S-succinyldihydrolipoyllysine (R02570, EC 2.3.1.61). Catalysed by 2-oxoglutarate dehydrogenase E2 component (dihydrolipoamide succinyltransferase): odhB (HB780_23785).
6) Enzyme N6-(dihydrolipoyl)lysine <=> Enzyme N6-(lipoyl)lysine. Enzyme N6-(dihydrolipoyl)lysine + NAD+ <=> Enzyme N6-(lipoyl)lysine + NADH + H+ (R07618, EC 1.8.1.4). Catalysed by dihydrolipoyl dehydrogenase: lpdA (HB780_15385), HB780_23760.
7) Succinyl-CoA <=> Succinate. ATP + Succinate + CoA <=> ADP + Orthophosphate + Succinyl-CoA (R00405, EC 6.2.1.5). Catalysed by succinyl-CoA synthetase alpha subunit: sucD (HB780_23800); succinyl-CoA synthetase beta subunit: sucC (HB780_23810).
8) Succinate <=> Fumarate. Quinone + Succinate <=> Hydroquinone + Fumarate (R02164, EC 1.3.5.1). Catalysed by succinate dehydrogenase flavoprotein subunit: HB780_23835; succinate dehydrogenase iron-sulfur subunit: HB780_23830; succinate dehydrogenase cytochrome b subunit: sdhC (HB780_23845); succinate dehydrogenase membrane anchor subunit: sdhD (HB780_23840).
9) Fumarate <=> (S)-Malate. (S)-Malate <=> Fumarate + H2O (R01082, EC 4.2.1.2). Catalysed by fumarate hydratase, class I: HB780_16875; fumarate hydratase, class II: fumC (HB780_16870).
10) (S)-Malate <=> Oxaloacetate. (S)-Malate + NAD+ <=> Oxaloacetate + NADH + H+ (R00342, EC 1.1.1.37). Catalysed by malate dehydrogenase: mdh (HB780_23815).

## Reaction sequence 4
1) Pyruvate <=> (S)-2-Acetolactate. (S)-2-Acetolactate + CO2 <=> 2 Pyruvate (R00226, EC 2.2.1.6). Catalysed by acetolactate synthase I/II/III large subunit: HB780_13730, HB780_17670, HB780_18175; acetolactate synthase I/III small subunit: ilvN (HB780_17665).
2) (S)-2-Acetolactate <=> 3-Hydroxy-3-methyl-2-oxobutanoic acid (R05071, EC 1.1.1.86). Catalysed by ketol-acid reductoisomerase: ilvC (HB780_17540).
3) 3-Hydroxy-3-methyl-2-oxobutanoic acid => (R)-2,3-Dihydroxy-3-methylbutanoate. (R)-2,3-Dihydroxy-3-methylbutanoate + NADP+ <=> 3-Hydroxy-3-methyl-2-oxobutanoic acid + NADPH + H+ (R04440, EC 1.1.1.86). Catalysed by ketol-acid reductoisomerase: ilvC.
- Alternative to steps 2-3: (S)-2-Acetolactate => (R)-2,3-Dihydroxy-3-methylbutanoate. (R)-2,3-Dihydroxy-3-methylbutanoate + NADP+ <=> (S)-2-Acetolactate + NADPH + H+ (R04439, EC 1.1.1.86). Catalysed by ketol-acid reductoisomerase: ilvC.
4) (R)-2,3-Dihydroxy-3-methylbutanoate <=> 3-Methyl-2-oxobutanoic acid. (R)-2,3-Dihydroxy-3-methylbutanoate <=> 3-Methyl-2-oxobutanoic acid + H2O (R04441, EC 4.2.1.9). Catalysed by dihydroxy-acid dehydratase: ilvD (HB780_14340).
5) 3-Methyl-2-oxobutanoic acid <=> L-Valine. L-Valine + 2-Oxoglutarate <=> 3-Methyl-2-oxobutanoic acid + L-Glutamate (R01214, EC 2.6.1.42). Catalysed by branched-chain amino acid aminotransferase: HB780_04425, HB780_30910.
6) New starting compound: 2-Oxobutanoate <=> (S)-2-Aceto-2-hydroxybutanoate. Pyruvate + 2-Oxobutanoate <=> (S)-2-Aceto-2-hydroxybutanoate + CO2 (R08648, EC 2.2.1.6). Catalysed by acetolactate synthase I/II/III large subunit: HB780_13730, HB780_17670, HB780_18175; acetolactate synthase I/III small subunit: ilvN.
7) (S)-2-Aceto-2-hydroxybutanoate <=> (R)-3-Hydroxy-3-methyl-2-oxopentanoate (R05069, EC 1.1.1.86). Catalysed by ketol-acid reductoisomerase: ilvC.
8) (R)-3-Hydroxy-3-methyl-2-oxopentanoate => (R)-2,3-Dihydroxy-3-methylpentanoate. (R)-2,3-Dihydroxy-3-methylpentanoate + NADP+ <=> (R)-3-Hydroxy-3-methyl-2-oxopentanoate + NADPH + H+ (R05068, EC 1.1.1.86). Catalysed by ketol-acid reductoisomerase: ilvC.
9) (R)-2,3-Dihydroxy-3-methylpentanoate <=> (S)-3-Methyl-2-oxopentanoic acid. (R)-2,3-Dihydroxy-3-methylpentanoate <=> (S)-3-Methyl-2-oxopentanoic acid + H2O (R05070, EC 4.2.1.9). Catalysed by dihydroxy-acid dehydratase: ilvD.
10) (S)-3-Methyl-2-oxopentanoic acid <=> L-Isoleucine. L-Isoleucine + 2-Oxoglutarate <=> (S)-3-Methyl-2-oxopentanoic acid + L-Glutamate (R02199, EC 2.6.1.42). Catalysed by branched-chain amino acid aminotransferase: HB780_04425, HB780_30910.

## Reaction sequence 5
1) 5-Phospho-alpha-D-ribose 1-diphosphate + L-Glutamine <=> 5-Phosphoribosylamine. 5-Phosphoribosylamine + Diphosphate + L-Glutamate <=> L-Glutamine + 5-Phospho-alpha-D-ribose 1-diphosphate + H2O (R01072, EC 2.4.2.14). Catalysed by amidophosphoribosyltransferase: HB780_31795.
2) 5-Phosphoribosylamine <=> 5'-Phosphoribosylglycinamide. ATP + 5-Phosphoribosylamine + Glycine <=> ADP + Orthophosphate + 5'-Phosphoribosylglycinamide (R04144, EC 6.3.4.13). Catalysed by phosphoribosylamine---glycine ligase: purD (HB780_30035).
3) 5'-Phosphoribosylglycinamide <=> 5'-Phosphoribosyl-N-formylglycinamide. 10-Formyltetrahydrofolate + 5'-Phosphoribosylglycinamide <=> Tetrahydrofolate + 5'-Phosphoribosyl-N-formylglycinamide (R04325, EC 2.1.2.2). Catalysed by phosphoribosylglycinamide formyltransferase 1: HB780_21560, HB780_32085.
4) 5'-Phosphoribosyl-N-formylglycinamide <=> 2-(Formamido)-N1-(5'-phosphoribosyl)acetamidine. ATP + 5'-Phosphoribosyl-N-formylglycinamide + L-Glutamine + H2O <=> ADP + Orthophosphate + 2-(Formamido)-N1-(5'-phosphoribosyl)acetamidine + L-Glutamate (R04463, EC 6.3.5.3). Catalysed by phosphoribosylformylglycinamidine synthase subunit PurS: purS (HB780_16440); phosphoribosylformylglycinamidine synthase subunit PurQ / glutaminase: purQ (HB780_16445); phosphoribosylformylglycinamidine synthase subunit PurL: purL (HB780_16470).
5) 2-(Formamido)-N1-(5'-phosphoribosyl)acetamidine <=> Aminoimidazole ribotide. ATP + 2-(Formamido)-N1-(5'-phosphoribosyl)acetamidine <=> ADP + Orthophosphate + Aminoimidazole ribotide (R04208, EC 6.3.3.1). Catalysed by phosphoribosylformylglycinamidine cyclo-ligase: HB780_32090.
6) Aminoimidazole ribotide <=> 5-Carboxyamino-1-(5-phospho-D-ribosyl)imidazole. ATP + Aminoimidazole ribotide + HCO3- <=> ADP + Orthophosphate + 5-Carboxyamino-1-(5-phospho-D-ribosyl)imidazole (R07404, EC 6.3.4.18). Catalysed by 5-(carboxyamino)imidazole ribonucleotide synthase: HB780_21440.
7) 5-Carboxyamino-1-(5-phospho-D-ribosyl)imidazole <=> 1-(5-Phospho-D-ribosyl)-5-amino-4-imidazolecarboxylate (R07405, EC 5.4.99.18). Catalysed by 5-(carboxyamino)imidazole ribonucleotide mutase: purE (HB780_21435).
8) 1-(5-Phospho-D-ribosyl)-5-amino-4-imidazolecarboxylate <=> 1-(5'-Phosphoribosyl)-5-amino-4-(N-succinocarboxamide)-imidazole. ATP + 1-(5-Phospho-D-ribosyl)-5-amino-4-imidazolecarboxylate + L-Aspartate <=> ADP + Orthophosphate + 1-(5'-Phosphoribosyl)-5-amino-4-(N-succinocarboxamide)-imidazole (R04591, EC 6.3.2.6). Catalysed by phosphoribosylaminoimidazole-succinocarboxamide synthase: HB780_16435, HB780_26545.
9) 1-(5'-Phosphoribosyl)-5-amino-4-(N-succinocarboxamide)-imidazole <=> 1-(5'-Phosphoribosyl)-5-amino-4-imidazolecarboxamide. 1-(5'-Phosphoribosyl)-5-amino-4-(N-succinocarboxamide)-imidazole <=> Fumarate + 1-(5'-Phosphoribosyl)-5-amino-4-imidazolecarboxamide (R04559, EC 4.3.2.2). Catalysed by adenylosuccinate lyase: HB780_16415.
10) 1-(5'-Phosphoribosyl)-5-amino-4-imidazolecarboxamide <=> 1-(5'-Phosphoribosyl)-5-formamido-4-imidazolecarboxamide. 10-Formyltetrahydrofolate + 1-(5'-Phosphoribosyl)-5-amino-4-imidazolecarboxamide <=> Tetrahydrofolate + 1-(5'-Phosphoribosyl)-5-formamido-4-imidazolecarboxamide (R04560, EC 2.1.2.3). Catalysed by phosphoribosylaminoimidazolecarboxamide formyltransferase / IMP cyclohydrolase: purH (HB780_25725).
11) 1-(5'-Phosphoribosyl)-5-formamido-4-imidazolecarboxamide <=> IMP. IMP + H2O <=> 1-(5'-Phosphoribosyl)-5-formamido-4-imidazolecarboxamide (R01127, EC 3.5.4.10). Catalysed by phosphoribosylaminoimidazolecarboxamide formyltransferase / IMP cyclohydrolase: purH.

## Reaction sequence 6
1) 5-Phospho-alpha-D-ribose 1-diphosphate <=> 1-(5-Phospho-D-ribosyl)-ATP. 1-(5-Phospho-D-ribosyl)-ATP + Diphosphate <=> ATP + 5-Phospho-alpha-D-ribose 1-diphosphate (R01071, EC 2.4.2.17). Catalysed by ATP phosphoribosyltransferase: HB780_29655; ATP phosphoribosyltransferase regulatory subunit: HB780_29650.
2) 1-(5-Phospho-D-ribosyl)-ATP <=> Phosphoribosyl-AMP. 1-(5-Phospho-D-ribosyl)-ATP + H2O <=> Phosphoribosyl-AMP + Diphosphate (R04035, EC 3.6.1.31). Catalysed by phosphoribosyl-ATP pyrophosphohydrolase: HB780_26040.
3) Phosphoribosyl-AMP <=> 5-(5-Phospho-D-ribosylaminoformimino)-1-(5-phosphoribosyl)-imidazole-4-carboxamide. Phosphoribosyl-AMP + H2O <=> 5-(5-Phospho-D-ribosylaminoformimino)-1-(5-phosphoribosyl)-imidazole-4-carboxamide (R04037, EC 3.5.4.19). Catalysed by phosphoribosyl-AMP cyclohydrolase: hisI (HB780_16065).
4) 5-(5-Phospho-D-ribosylaminoformimino)-1-(5-phosphoribosyl)-imidazole-4-carboxamide <=> N-(5'-Phospho-D-1'-ribulosylformimino)-5-amino-1-(5''-phospho-D-ribosyl)-4-imidazolecarboxamide (R04640, EC 5.3.1.16). Catalysed by phosphoribosylformimino-5-aminoimidazole carboxamide ribotide isomerase: hisA (HB780_26050).
5) N-(5'-Phospho-D-1'-ribulosylformimino)-5-amino-1-(5''-phospho-D-ribosyl)-4-imidazolecarboxamide <=> D-erythro-1-(Imidazol-4-yl)glycerol 3-phosphate. N-(5'-Phospho-D-1'-ribulosylformimino)-5-amino-1-(5''-phospho-D-ribosyl)-4-imidazolecarboxamide + L-Glutamine <=> D-erythro-1-(Imidazol-4-yl)glycerol 3-phosphate + 1-(5'-Phosphoribosyl)-5-amino-4-imidazolecarboxamide + L-Glutamate (R04558, EC 4.3.2.10). Catalysed by imidazole glycerol-phosphate synthase subunit HisF: hisF (HB780_26045); imidazole glycerol-phosphate synthase subunit HisH: hisH (HB780_26055).
6) D-erythro-1-(Imidazol-4-yl)glycerol 3-phosphate <=> 3-(Imidazol-4-yl)-2-oxopropyl phosphate. D-erythro-1-(Imidazol-4-yl)glycerol 3-phosphate <=> 3-(Imidazol-4-yl)-2-oxopropyl phosphate + H2O (R03457, EC 4.2.1.19). Catalysed by imidazoleglycerol-phosphate dehydratase: hisB (HB780_26065).
7) 3-(Imidazol-4-yl)-2-oxopropyl phosphate <=> L-Histidinol phosphate. L-Histidinol phosphate + 2-Oxoglutarate <=> 3-(Imidazol-4-yl)-2-oxopropyl phosphate + L-Glutamate (R03243, EC 2.6.1.9). Catalysed by histidinol-phosphate aminotransferase: HB780_23355, HB780_31450.
8) L-Histidinol phosphate <=> L-Histidinol. L-Histidinol phosphate + H2O <=> L-Histidinol + Orthophosphate (R03013, EC 3.1.3.15). Catalysed by histidinol-phosphatase (PHP family): HB780_10295; histidinol-phosphatase: hisN (HB780_21735).
9) L-Histidinol <=> L-Histidinal. L-Histidinol + NAD+ <=> L-Histidinal + NADH + H+ (R03012, EC 1.1.1.23). Catalysed by histidinol dehydrogenase: hisD (HB780_22645).
10) L-Histidinal <=> L-Histidine. L-Histidinal + H2O + NAD+ <=> L-Histidine + NADH + H+ (R01163, EC 1.1.1.23). Catalysed by histidinol dehydrogenase: hisD.

## Reaction sequence 7
1) L-Aspartate <=> 4-Phospho-L-aspartate. ATP + L-Aspartate <=> ADP + 4-Phospho-L-aspartate (R00480, EC 2.7.2.4). Catalysed by aspartate kinase: HB780_23055.
2) 4-Phospho-L-aspartate <=> L-Aspartate 4-semialdehyde. L-Aspartate 4-semialdehyde + Orthophosphate + NADP+ <=> 4-Phospho-L-aspartate + NADPH + H+ (R02291, EC 1.2.1.11). Catalysed by aspartate-semialdehyde dehydrogenase: HB780_25695.
3) L-Aspartate 4-semialdehyde <=> (2S,4S)-4-Hydroxy-2,3,4,5-tetrahydrodipicolinate. L-Aspartate 4-semialdehyde + Pyruvate <=> (2S,4S)-4-Hydroxy-2,3,4,5-tetrahydrodipicolinate + H2O (R10147, EC 4.3.3.7). Catalysed by 4-hydroxy-tetrahydrodipicolinate synthase: HB780_03815, HB780_04040, HB780_04370, dapA (HB780_04925), HB780_08340, HB780_11530, HB780_12125, dapA (HB780_14375), HB780_22120, HB780_31570.
4) (2S,4S)-4-Hydroxy-2,3,4,5-tetrahydrodipicolinate <=> 2,3,4,5-Tetrahydrodipicolinate. 2,3,4,5-Tetrahydrodipicolinate + NAD+ + H2O <=> (2S,4S)-4-Hydroxy-2,3,4,5-tetrahydrodipicolinate + NADH + H+ (R04198, EC 1.17.1.8). Catalysed by 4-hydroxy-tetrahydrodipicolinate reductase: HB780_26850. Alternatively: 2,3,4,5-Tetrahydrodipicolinate + NADP+ + H2O <=> (2S,4S)-4-Hydroxy-2,3,4,5-tetrahydrodipicolinate + NADPH + H+ (R04199, EC 1.17.1.8). Catalysed by 4-hydroxy-tetrahydrodipicolinate reductase: HB780_26850.
5) 2,3,4,5-Tetrahydrodipicolinate <=> N-Succinyl-2-L-amino-6-oxoheptanedioate. Succinyl-CoA + 2,3,4,5-Tetrahydrodipicolinate + H2O <=> CoA + N-Succinyl-2-L-amino-6-oxoheptanedioate (R04365, EC 2.3.1.117). Catalysed by 2,3,4,5-tetrahydropyridine-2,6-dicarboxylate N-succinyltransferase: dapD (HB780_28270).
6) N-Succinyl-2-L-amino-6-oxoheptanedioate <=> N-Succinyl-LL-2,6-diaminoheptanedioate. N-Succinyl-LL-2,6-diaminoheptanedioate + 2-Oxoglutarate <=> N-Succinyl-2-L-amino-6-oxoheptanedioate + L-Glutamate (R04475, EC 2.6.1.17). Catalysed by acetylornithine/N-succinyldiaminopimelate aminotransferase: HB780_28590.
7) N-Succinyl-LL-2,6-diaminoheptanedioate <=> LL-2,6-Diaminoheptanedioate. N-Succinyl-LL-2,6-diaminoheptanedioate + H2O <=> Succinate + LL-2,6-Diaminoheptanedioate (R02734, EC 3.5.1.18). Catalysed by succinyl-diaminopimelate desuccinylase: HB780_11015, dapE (HB780_28265).
8) LL-2,6-Diaminoheptanedioate <=> meso-2,6-Diaminoheptanedioate (R02735, EC 5.1.1.7). Catalysed by diaminopimelate epimerase: HB780_24120.
9) meso-2,6-Diaminoheptanedioate <=> L-Lysine. meso-2,6-Diaminoheptanedioate <=> L-Lysine + CO2 (R00451, EC 4.1.1.20). Catalysed by diaminopimelate decarboxylase: HB780_03025, lysA (HB780_11130), HB780_12790, lysA (HB780_23295).

## Reaction sequence 8
1) ADP <=> dADP. dADP + Thioredoxin disulfide + H2O <=> Thioredoxin + ADP (R02017, EC 1.17.4.1). Catalysed by ribonucleoside-diphosphate reductase alpha chain: nrdE (HB780_11090), HB780_14465; ribonucleoside-diphosphate reductase beta chain: nrdF (HB780_11095).
2) dADP <=> dATP. ATP + dADP <=> ADP + dATP (R01137, EC 2.7.4.6). Catalysed by nucleoside-diphosphate kinase: ndk (HB780_32005).
3) New starting compound: GDP <=> dGDP. dGDP + Thioredoxin disulfide + H2O <=> GDP + Thioredoxin (R02019, EC 1.17.4.1). Catalysed by ribonucleoside-diphosphate reductase alpha chain: nrdE, HB780_14465; ribonucleoside-diphosphate reductase beta chain: nrdF.
4) dGDP <=> dGTP. ATP + dGDP <=> ADP + dGTP (R01857, EC 2.7.4.6). Catalysed by nucleoside-diphosphate kinase: ndk.
5) New starting compound: CDP <=> dCDP. dCDP + Thioredoxin disulfide + H2O <=> Thioredoxin + CDP (R02024, EC 1.17.4.1). Catalysed by ribonucleoside-diphosphate reductase alpha chain: nrdE, HB780_14465; ribonucleoside-diphosphate reductase beta chain: nrdF.
6) dCDP <=> dCTP. ATP + dCDP <=> ADP + dCTP (R02326, EC 2.7.4.6). Catalysed by nucleoside-diphosphate kinase: ndk.
7) New starting compound: UDP <=> dUDP. dUDP + Thioredoxin disulfide + H2O <=> Thioredoxin + UDP (R02018, EC 1.17.4.1). Catalysed by ribonucleoside-diphosphate reductase alpha chain: nrdE, HB780_14465; ribonucleoside-diphosphate reductase beta chain: nrdF.
8) dUDP <=> dUTP. ATP + dUDP <=> ADP + dUTP (R02331, EC 2.7.4.6). Catalysed by nucleoside-diphosphate kinase: ndk.

This pathway is Metabolic pathways - Rhizobium lusitanum.
KEGG pathway rls01100
Class: Pathway map
